# O-Antigen nucleotide sugar biosynthesis - Campylobacter lari CCUG 22395
KEGG pathway clq00541
Organism: Campylobacter lari CCUG 22395 (Prokaryotes > Bacteria > Campylobacterota > Campylobacter)
Derived from the reference map by orthology, which does not show that the pathway is active here.
Class: Metabolism > Glycan biosynthesis and metabolism

CMP-Pse5Ac7Ac biosynthesis, UDP-GlcNAc => CMP-Pse5Ac7Ac (module M01007, complete in this genome):
(1) UDP-N-acetyl-alpha-D-glucosamine => UDP-2-acetamido-2,6-dideoxy-beta-L-arabino-hexos-4-ulose. UDP-N-acetyl-alpha-D-glucosamine <=> UDP-2-acetamido-2,6-dideoxy-beta-L-arabino-hexos-4-ulose + H2O (R09697, EC 4.2.1.115). Catalysed by UDP-N-acetylglucosamine 4,6-dehydratase: pseB (UPTC4110_1284).
(2) UDP-2-acetamido-2,6-dideoxy-beta-L-arabino-hexos-4-ulose => UDP-4-amino-4,6-dideoxy-N-acetyl-beta-L-altrosamine. UDP-4-amino-4,6-dideoxy-N-acetyl-beta-L-altrosamine + 2-Oxoglutarate <=> UDP-2-acetamido-2,6-dideoxy-beta-L-arabino-hexos-4-ulose + L-Glutamate (R09825, EC 2.6.1.92). Catalysed by UDP-4-amino-4,6-dideoxy-L-N-acetyl-beta-L-altrosamine transaminase: pseC (UPTC4110_1285).
(3) UDP-4-amino-4,6-dideoxy-N-acetyl-beta-L-altrosamine => UDP-2,4-bis(acetamido)-2,4,6-trideoxy-beta-L-altropyranose. UDP-4-amino-4,6-dideoxy-N-acetyl-beta-L-altrosamine + Acetyl-CoA <=> UDP-2,4-bis(acetamido)-2,4,6-trideoxy-beta-L-altropyranose + CoA (R09842, EC 2.3.1.202). Catalysed by UDP-4-amino-4,6-dideoxy-N-acetyl-beta-L-altrosamine N-acetyltransferase: pseH (UPTC4110_1301).
(4) UDP-2,4-bis(acetamido)-2,4,6-trideoxy-beta-L-altropyranose => 2,4-Bis(acetamido)-2,4,6-trideoxy-beta-L-altropyranose. UDP-2,4-bis(acetamido)-2,4,6-trideoxy-beta-L-altropyranose + H2O <=> 2,4-Bis(acetamido)-2,4,6-trideoxy-beta-L-altropyranose + UDP (R09834, EC 3.6.1.57). Catalysed by UDP-2,4-diacetamido-2,4,6-trideoxy-beta-L-altropyranose hydrolase: pseG (UPTC4110_1300).
(5) 2,4-Bis(acetamido)-2,4,6-trideoxy-beta-L-altropyranose => Pseudaminic acid. 2,4-Bis(acetamido)-2,4,6-trideoxy-beta-L-altropyranose + Phosphoenolpyruvate + H2O <=> Pseudaminic acid + Orthophosphate (R09841, EC 2.5.1.97). Catalysed by pseudaminic acid synthase: pseI (UPTC4110_0170).
(6) Pseudaminic acid => CMP-pseudaminic acid. Pseudaminic acid + CTP <=> CMP-pseudaminic acid + Diphosphate (R09843, EC 2.7.7.81). Catalysed by pseudaminic acid cytidylyltransferase: pseF (UPTC4110_1296).

ADP-LDmanHep biosynthesis, sedoheptulose-7P => ADP-LDmanHep (module M00064, complete in this genome):
(1) Sedoheptulose 7-phosphate <=> D-glycero-beta-D-manno-Heptose 7-phosphate (R05645, EC 5.3.1.28). Catalysed by D-sedoheptulose 7-phosphate isomerase: gmhA (UPTC4110_0481).
(2) D-glycero-beta-D-manno-Heptose 7-phosphate => D-glycero-beta-D-manno-Heptose 1,7-bisphosphate. ATP + D-glycero-beta-D-manno-Heptose 7-phosphate <=> ADP + D-glycero-beta-D-manno-Heptose 1,7-bisphosphate (R05646, EC 2.7.1.167). Catalysed by D-beta-D-heptose 7-phosphate kinase / D-beta-D-heptose 1-phosphate adenosyltransferase: waaE (UPTC4110_0480).
(3) D-glycero-beta-D-manno-Heptose 1,7-bisphosphate => D-glycero-beta-D-manno-Heptose 1-phosphate. D-glycero-beta-D-manno-Heptose 1,7-bisphosphate + H2O <=> D-glycero-beta-D-manno-Heptose 1-phosphate + Orthophosphate (R05647, EC 3.1.3.82). Catalysed by D-glycero-D-manno-heptose 1,7-bisphosphate phosphatase: gmhB (UPTC4110_0478).
(4) D-glycero-beta-D-manno-Heptose 1-phosphate => ADP-D-glycero-beta-D-manno-heptose. ATP + D-glycero-beta-D-manno-Heptose 1-phosphate <=> Diphosphate + ADP-D-glycero-beta-D-manno-heptose (R05644, EC 2.7.7.70). Catalysed by D-beta-D-heptose 7-phosphate kinase / D-beta-D-heptose 1-phosphate adenosyltransferase: waaE.
(5) ADP-D-glycero-beta-D-manno-heptose <=> ADP-L-glycero-beta-D-manno-heptose (R05176, EC 5.1.3.20). Catalysed by ADP-L-glycero-D-manno-heptose 6-epimerase: waaD (UPTC4110_0479).

CMP-KDO biosynthesis, ribulose-5P => CMP-KDO (module M00063, complete in this genome):
(1) D-Ribulose 5-phosphate <=> D-Arabinose 5-phosphate. D-Arabinose 5-phosphate <=> D-Ribulose 5-phosphate (R01530, EC 5.3.1.13). Catalysed by arabinose-5-phosphate isomerase: kpsF (UPTC4110_0301).
(2) D-Arabinose 5-phosphate => 3-Deoxy-D-manno-octulosonate 8-phosphate. 3-Deoxy-D-manno-octulosonate 8-phosphate + Orthophosphate <=> Phosphoenolpyruvate + D-Arabinose 5-phosphate + H2O (R03254, EC 2.5.1.55). Catalysed by 2-dehydro-3-deoxyphosphooctonate aldolase (KDO 8-P synthase): kdsA (UPTC4110_0545).
(3) 3-Deoxy-D-manno-octulosonate 8-phosphate => 3-Deoxy-D-manno-octulosonate. 3-Deoxy-D-manno-octulosonate 8-phosphate + H2O <=> 3-Deoxy-D-manno-octulosonate + Orthophosphate (R03350, EC 3.1.3.45). Catalysed by 3-deoxy-D-manno-octulosonate 8-phosphate phosphatase (KDO 8-P phosphatase): kdsC (UPTC4110_0667).
(4) 3-Deoxy-D-manno-octulosonate => CMP-3-deoxy-D-manno-octulosonate. CTP + 3-Deoxy-D-manno-octulosonate <=> Diphosphate + CMP-3-deoxy-D-manno-octulosonate (R03351, EC 2.7.7.38). Catalysed by 3-deoxy-manno-octulosonate cytidylyltransferase (CMP-KDO synthetase): kdsB (UPTC4110_0877).

UDP-BacNAc4NAc biosynthesis, UDP-GlcNAc => UDP-BacNAc4NAc (module M01010, complete in this genome):
(1) UDP-N-acetyl-alpha-D-glucosamine => UDP-2-acetamido-4-dehydro-2,6-dideoxyglucose. UDP-N-acetyl-alpha-D-glucosamine <=> UDP-2-acetamido-4-dehydro-2,6-dideoxyglucose + H2O (R10266, EC 4.2.1.135). Catalysed by UDP-N-acetylglucosamine 4,6-dehydratase: pglF (UPTC4110_1243).
(2) UDP-2-acetamido-4-dehydro-2,6-dideoxyglucose => UDP-2-acetamido-4-amino-2,4,6-trideoxy-alpha-D-glucose. UDP-2-acetamido-4-amino-2,4,6-trideoxy-alpha-D-glucose + 2-Oxoglutarate <=> UDP-2-acetamido-4-dehydro-2,6-dideoxyglucose + L-Glutamate (R04529, EC 2.6.1.34). Catalysed by UDP-N-acetylbacillosamine transaminase: pglE (UPTC4110_1242).
(3) UDP-2-acetamido-4-amino-2,4,6-trideoxy-alpha-D-glucose => UDP-N,N'-diacetylbacillosamine. UDP-2-acetamido-4-amino-2,4,6-trideoxy-alpha-D-glucose + Acetyl-CoA <=> UDP-N,N'-diacetylbacillosamine + CoA (R10099, EC 2.3.1.203). Catalysed by UDP-N-acetylbacillosamine N-acetyltransferase: pglD (UPTC4110_1241).

dTDP-L-Rha biosynthesis, Glc-1P => dTDP-L-Rha (module M00793, partly present):
(1) D-Glucose 1-phosphate => dTDP-glucose. dTTP + D-Glucose 1-phosphate <=> Diphosphate + dTDP-glucose (R02328, EC 2.7.7.24). Catalysed by glucose-1-phosphate thymidylyltransferase: UPTC4110_1219.
(2) dTDP-glucose => dTDP-4-oxo-6-deoxy-D-glucose. dTDP-glucose <=> dTDP-4-oxo-6-deoxy-D-glucose + H2O (R06513, EC 4.2.1.46). Catalysed by dTDP-glucose 4,6-dehydratase: UPTC4110_1220.
(3) dTDP-4-oxo-6-deoxy-D-glucose => dTDP-4-dehydro-beta-L-rhamnose. Reaction R06514. No gene is listed for this step.
(4) dTDP-4-dehydro-beta-L-rhamnose => dTDP-L-rhamnose. Reaction R02777. No gene is listed for this step.

GDP-DDmanHep biosynthesis, sedoheptulose-7P => GDP-DDmanHep (module M01028, partly present):
(1) Sedoheptulose 7-phosphate <=> D-glycero-alpha-D-manno-Heptose 7-phosphate (R09769, EC 5.3.1.28). Catalysed by D-sedoheptulose 7-phosphate isomerase: gmhA.
(2) D-glycero-alpha-D-manno-Heptose 7-phosphate => D-glycero-alpha-D-manno-Heptose 1,7-bisphosphate. Reaction R09770. No gene is listed for this step.
(3) D-glycero-alpha-D-manno-Heptose 1,7-bisphosphate => D-glycero-alpha-D-manno-Heptose 1-phosphate. D-glycero-alpha-D-manno-Heptose 1,7-bisphosphate + H2O <=> D-glycero-alpha-D-manno-Heptose 1-phosphate + Orthophosphate (R09771, EC 3.1.3.83). Catalysed by D-glycero-D-manno-heptose 1,7-bisphosphate phosphatase: gmhB.
(4) D-glycero-alpha-D-manno-Heptose 1-phosphate => GDP-D-glycero-alpha-D-manno-heptose. Reaction R09772. No gene is listed for this step.

Further reactions:
- UDP-2-acetamido-2-deoxy-alpha-D-ribo-hex-3-uluronate => UDP-2-acetamido-3-amino-2,3-dideoxy-alpha-D-glucuronate. UDP-2-acetamido-2-deoxy-alpha-D-ribo-hex-3-uluronate + L-Glutamate <=> UDP-2-acetamido-3-amino-2,3-dideoxy-alpha-D-glucuronate + 2-Oxoglutarate (R10141, EC 2.6.1.98). Catalysed by UDP-2-acetamido-2-deoxy-ribo-hexuluronate aminotransferase: UPTC4110_1050.
- D-Glucose 1-phosphate <=> UDP-glucose. UTP + D-Glucose 1-phosphate <=> Diphosphate + UDP-glucose (R00289, EC 2.7.7.9). Catalysed by UTP--glucose-1-phosphate uridylyltransferase: galU (UPTC4110_0253).
- N-Acetyl-alpha-D-glucosamine 1-phosphate => UDP-N-acetyl-alpha-D-glucosamine. UTP + N-Acetyl-alpha-D-glucosamine 1-phosphate <=> Diphosphate + UDP-N-acetyl-alpha-D-glucosamine (R00416, EC 2.7.7.23). Catalysed by bifunctional UDP-N-acetylglucosamine pyrophosphorylase / glucosamine-1-phosphate N-acetyltransferase: glmU (UPTC4110_0957).

Modules complete in this genome:
- CMP-KDO biosynthesis, ribulose-5P => CMP-KDO (M00063)
- ADP-LDmanHep biosynthesis, sedoheptulose-7P => ADP-LDmanHep (M00064)
- CMP-Pse5Ac7Ac biosynthesis, UDP-GlcNAc => CMP-Pse5Ac7Ac (M01007)
- UDP-BacNAc4NAc biosynthesis, UDP-GlcNAc => UDP-BacNAc4NAc (M01010)
